output_orthofinder_from_ec042 (PaulineGHG/aucomana): peptidoglycan recycling II
Organism: an organism or community that the file does not name
5 reactions and 8 genes.

- GlcNAc-1,6-anhMurNAc-L-Ala-γ-D-Glu-DAP-D-Ala + H2O => N-acetyl-β-D-glucosamine-1,6-anhydro-N-acetyl-β-D-muramate + L-alanyl-γ-D-glutamyl-meso-2,6-diaminopimeloyl-D-alanine in the cytosol. probable N-acetylmuramoyl-L-alanine amidase, encoded by (EcHS_A2572) or (EcHS_A2963) or (EcHS_A0114) or (EcHS_A4411).
- N-acetyl-β-D-glucosamine-1,6-anhydro-N-acetyl-β-D-muramate + H2O => N-acetyl-β-D-glucosamine + 1,6-anhydro-N-acetyl-β-muramate in the cytosol. Beta-hexosaminidase, encoded by EcHS_A1230.
- 1,6-anhydro-N-acetyl-β-muramate + ATP + H2O => H+ + N-acetyl-D-muramate 6-phosphate + ADP in the cytosol. anhydro-N-acetylmuramic acid kinase, encoded by EcHS_A1716.
- L-alanyl-γ-D-glutamyl-meso-2,6-diaminopimeloyl-D-alanine + H2O => L-alanyl-γ-D-glutamyl-meso-diaminopimelate + D-alanine in the cytosol. muramoyltetrapeptide carboxypeptidase, encoded by EcHS_A1296.
- UDP-N-acetyl-α-D-muramate + L-alanyl-γ-D-glutamyl-meso-diaminopimelate + ATP => H+ + UDP-N-acetyl-α-D-muramoyl-L-alanyl-γ-D-glutamyl-meso-2,6-diaminopimelate + ADP + phosphate in the cytosol. murein peptide ligase, encoded by EcHS_A4486.

Genes: EcHS_A4486, EcHS_A1716, EcHS_A2572, EcHS_A2963, EcHS_A0114, EcHS_A4411, EcHS_A1230, EcHS_A1296